AGORA2 Erysipelotrichaceae nov ERR2230108: Vitamin B6 metabolism
Organism: Erysipelotrichaceae nov ERR2230108
7 reactions and 6 genes.

1. Erythrose 4-phosphate dehydrogenase, EC 1.2.1.72
   D-Erythrose 4-phosphate + H2O + NAD+ <=> 4-Phospho-D-erythronate + 2 H+ + NADH  (cytosol)
   Genes: ERR2230108.contigs.RAST.CDS.2263

2. Pyridoxine biosynthesis glutamine amidotransferase, EC 2.4.2.-
   Glyceraldehyde 3-phosphate + L-glutamine + D-ribulose 5-phosphate(2-) => L-glutamate + 3 H2O + H+ + phosphate + Pyridoxal 5-phosphate  (cytosol)
   Genes: ERR2230108.contigs.RAST.CDS.53 or ERR2230108.contigs.RAST.CDS.54

3. O-Phospho-4-hydroxy-L-threonine:2-oxoglutarate aminotransferase, EC 2.6.1.52
   L-glutamate + 2-Oxo-3-hydroxy-4-phosphobutanoate <=> 2-Oxoglutarate + O-Phospho-4-hydroxy-L-threonine  (cytosol)
   Genes: ERR2230108.contigs.RAST.CDS.1022

4. 4-Hydroxy-L-threonine synthase, EC 4.2.3.1
   H2O + O-Phospho-4-hydroxy-L-threonine => 4-Hydroxy-L-threonine + phosphate  (cytosol)
   Genes: ERR2230108.contigs.RAST.CDS.1053

5. Pyridoxamine Kinase, EC 2.7.1.35
   ATP + Pyridoxamine => ADP + H+ + Pyridoxamine 5-phosphate  (cytosol)
   Genes: ERR2230108.contigs.RAST.CDS.331

6. Pyridoxal Kinase, EC 2.7.1.35
   ATP + Pyridoxal => ADP + H+ + Pyridoxal 5-phosphate  (cytosol)
   Genes: ERR2230108.contigs.RAST.CDS.331

7. Pyridoxine Kinase, EC 2.7.1.35
   ATP + Pyridoxine => ADP + H+ + Pyridoxine 5-phosphate  (cytosol)
   Genes: ERR2230108.contigs.RAST.CDS.331

Genes: ERR2230108.contigs.RAST.CDS.1053, ERR2230108.contigs.RAST.CDS.2263, ERR2230108.contigs.RAST.CDS.1022, ERR2230108.contigs.RAST.CDS.53, ERR2230108.contigs.RAST.CDS.54, ERR2230108.contigs.RAST.CDS.331